(R)- and (S)-3-hydroxybutanoate biosynthesis (engineered) in an organism or community that the file does not name
Subsystem of BT (cumbof/muODE), a genome-scale metabolic model of an organism or community that the file does not name. It holds 9 reactions and 2 genes.

1. (3R)-3-Hydroxyacyl-CoA:NADP+ oxidoreductase (rxn06038_c0), EC 1.1.1.36
   NADP + (R)-3-Hydroxyacyl-CoA ⇌ H+ + NADPH + 3-Oxoacyl-CoA  (cytosol)
   Genes: CP092641_1_4815

2. 3_Hydroxybutyryl_CoA_reductase (rxn11381_c0), EC 1.1.1.36
   NAD + M_3_Hydroxybutyryl_CoA ⇌ 2 H+ + NADH + Acetoacetyl-CoA  (cytosol)
   Genes: CP092641_1_1666 or CP092641_1_4815

3. (R)-3-Hydroxybutanoyl-CoA:NADP+ oxidoreductase (rxn01453_c0), EC 1.1.1.36
   H+ + NADPH + Acetoacetyl-CoA → NADP + (R)-3-Hydroxybutanoyl-CoA  (cytosol)
   Genes: CP092641_1_1666 or CP092641_1_4815

4. (S)-3-Hydroxybutanoyl-CoA:NADP+ oxidoreductase (rxn03861_c0), EC 1.1.1.36
   2 H+ + NADPH + Acetoacetyl-CoA → NADP + 3-Hydroxybutanoyl-CoA  (cytosol)
   Genes: CP092641_1_1666 or CP092641_1_4815

5. (3R)-3-Hydroxyacyl-CoA:NADP+ oxidoreductase (rxn12767_c0), EC 1.1.1.36
   H+ + NADPH + 3-Oxodecanoyl-CoA ⇌ NADP + (R)-Hydroxydecanoyl-CoA  (cytosol)
   Genes: CP092641_1_1666 or CP092641_1_4815

6. (R)-Hydroxyacyl-CoA:NADP oxidoreductase (rxn12768_c0), EC 1.1.1.36
   H+ + NADPH + 3-Oxododecanoyl-CoA ⇌ NADP + (R)-3-Hydroxydodecanoyl-CoA  (cytosol)
   Genes: CP092641_1_1666 or CP092641_1_4815

7. (3R)-3-Hydroxyacyl-CoA:NADP+ oxidoreductase (rxn12769_c0), EC 1.1.1.36
   H+ + NADPH + 3-Oxotetradecanoyl-CoA ⇌ NADP + (R)-3-hydroxytetradecanoyl-coa  (cytosol)
   Genes: CP092641_1_1666 or CP092641_1_4815

8. (3R)-3-Hydroxyacyl-CoA:NADP+ oxidoreductase (rxn12770_c0), EC 1.1.1.36
   H+ + NADPH + 3-Oxohexanoyl-CoA ⇌ NADP + (R)-Hydroxyhexanoyl-CoA  (cytosol)
   Genes: CP092641_1_1666 or CP092641_1_4815

9. (3R)-3-Hydroxyacyl-CoA:NADP+ oxidoreductase (rxn12771_c0), EC 1.1.1.36
   H+ + NADPH + 3-Oxooctanoyl-CoA ⇌ NADP + (R)-Hydroxyoctanoyl-CoA  (cytosol)
   Genes: CP092641_1_1666 or CP092641_1_4815

Genes: CP092641_1_1666, CP092641_1_4815